Organism: Buchnera aphidicola str. APS (Acyrthosiphon pisum)
Category: Metabolite Pathway / Metabolic
Propagated by homology from SMP0002100

## Summary
Trehalose is a disaccharide made of two glucose molecules that can be used as a store of energy, as well as water retention and protection from freezing at low temperatures. In this pathway, glucose-6-phosphate from the galactose metabolism pathway combines with uridine diphosphate glucose to form alpha,alpha-trehalose 6-phosphate, as well as uridine 5’-diphosphate and a hydrogen ion as byroducts in a reaction catalyzed by alpha,alpha-trehalose-phosphate synthase [UDP-forming]. Following this, alpha,alpha-trehalose 6-phosphate is converted to alpha,alpha-trehalose following the hydrolytic cleavage of its phosphate group by trehalose-phosphate phosphatase. Alpha,alpha-trehalose can then function as energy stores until it is broken down as a part of the trehalose degradation pathway when needed.

Pathway: Trehalose Biosynthesis I (SMP0511601)